Cardiolipin Biosynthesis CL(14:1(9Z)/14:1(9Z)/15:1(9Z)/25:1(11Z)) (SMP0009725, PW010583)

Organism: Saccharomyces cerevisiae
Category: Metabolite Pathway / Metabolic

Description:
The biosynthesis of cardiolipin (CL) begins in the endoplasmic reticulum. Glycerone phosphate interacts with an NADPH resulting in the release of NADP and glycerol 3-phosphate. Glycerol 3-phosphate reacts with glycerol-3-phosphate O-acyltransferase resulting in the release of 1-acyl-sn-glycerol 3-phosphate (lysophosphatidic acid or LysoPA). The resulting compound reacts with an acyl-CoA via lysophosphatidate acyltransferase, resulting in the release of a phosphatidic acid (PA or 1,2-diacyl-sn-glycerol 3-phosphate). Phosphatidic acid is transported to the mitochondrial outer membrane. Once in, it gets transported into the mitochondrial inner membrane. The phosphatidic acid reacts with cytidine triphosphate through a phosphatidate cytidyltransferase resulting in the release of a CDP-diacylglycerol (CDP-DG). The resulting compound reacts with a glycerol 3-phosphate through a CDP-diacylglycerol-glycerol-3-phosphate 3-phosphatidyltransferase resulting in the release of cytidine monophosphate and phosphatidylglycerophosphate (PGP). PGP reacts with phosphatidylglycerophosphatase GEP4 resulting in the release of phosphatidylglycerol (PG). PG reacts with a CDP-DG through a cardiolipin synthase resulting in the release of CL and cytidine monophosphate. Cardiolipin remodelling begins with the removal of an acyl chain to form 1-monolysocardiolipin (1-MLCL) via the lipase Cld1p. This is followed by the enzyme Taz1p transferring an acyl chain from a phospholipid (e.g. phosphatidylcholine) to reform cardiolipin.

Reactions:
1. Hydrogen Ion + Glycerone phosphate + NADPH => NADP + Glycerol 3-phosphate
2. (2E)-Hexadecenoyl-CoA + Glycerol 3-phosphate => Coenzyme A + 1-palmitoylglycerol 3-phosphate; catalyst: Glycerol-3-phosphate O-acyltransferase (GPT2, SCT1)
3. Palmityl-CoA + 1-palmitoylglycerol 3-phosphate => Coenzyme A + PA(14:1(9Z)/14:1(9Z)); catalyst: oleoyl-CoA: lysophosphatidate acyltransferase (LOA1, ALE1, TGL4, SLC1, TGL5)
4. Transport: PA(14:1(9Z)/14:1(9Z)) [Mitochondrial Outer Membrane] => PA(14:1(9Z)/14:1(9Z)) [Inner Membrane]; transporter: Ups1/Mdm35p heterodimer (UPS1, MDM35)
5. Transport: PA(14:1(9Z)/14:1(9Z)) [Endoplasmic Reticulum] => PA(14:1(9Z)/14:1(9Z)) [Mitochondrial Outer Membrane]; transporter: ERMES COMPLEX (MMM1, MDM12, MDM10, MDM34)
6. Cytidine triphosphate + Hydrogen Ion + PA(14:1(9Z)/14:1(9Z)) => CDP-DG(14:1(9Z)/14:1(9Z)) + Pyrophosphate; catalyst: Phosphatidate cytidylyltransferase (CDS1, TAM41); EC 2.7.7.41
7. CDP-DG(14:1(9Z)/14:1(9Z)) + Glycerol 3-phosphate => Cytidine monophosphate + PGP(16:0/16:0) + Hydrogen Ion; catalyst: CDP-diacylglycerol--glycerol-3-phosphate 3-phosphatidyltransferase (PGS1); EC 2.7.8.5
8. Water + PGP(16:0/16:0) => PG(16:0/16:0) + Phosphate; catalyst: Phosphatidylglycerophosphatase GEP4, mitochondrial (GEP4); EC 3.1.3.27
9. PG(16:0/16:0) + CDP-DG(15:1(9Z)/25:1(11Z)) => Cytidine monophosphate + CL(14:1(9Z)/14:1(9Z)/15:1(9Z)/25:1(11Z)) + Hydrogen Ion; catalyst: Cardiolipin synthase (CMP-forming) (CRD1); EC 2.7.8.41
10. CL(14:1(9Z)/14:1(9Z)/15:1(9Z)/25:1(11Z)) => CL(14:1(9Z)/14:1(9Z)/15:1(9Z)/25:1(11Z)) (the change is not specified)
11. CL(14:1(9Z)/14:1(9Z)/15:1(9Z)/25:1(11Z)) => 1-MLCL(0:0/16:0/16:0/16:0); catalyst: lipase Cldp1 (CENPK1137D_3078)
12. 1-MLCL(0:0/16:0/16:0/16:0) => 2-MLCL(16:0/16:0/16:0/0:0)
13. 2-MLCL(16:0/16:0/16:0/0:0) => 2-MLCL(16:0/16:0/16:0/0:0) (the change is not specified)
14. 2-MLCL(16:0/16:0/16:0/0:0) => CL(14:1(9Z)/14:1(9Z)/15:1(9Z)/25:1(11Z)); catalyst: transacylase Taz1p (CENPK1137D_1833)

Proteins:
Glycerol-3-phosphate O-acyltransferase 2 (GPT2, P36148); Glycerol-3-phosphate O-acyltransferase 1 (SCT1, P32784); acyl-CoA:lyso-phospholipid acyltransferase (ALE1, Q08548); Probable 1-acyl-sn-glycerol-3-phosphate acyltransferase (SLC1, P33333); Lipase 4 (TGL4, P36165); Lysophosphatidic acid:oleoyl-CoA acyltransferase 1 (LOA1, Q06508); Lipase 5 (TGL5, Q12043); CDP-diacylglycerol--glycerol-3-phosphate 3-phosphatidyltransferase (PGS1, P25578); Phosphatidate cytidylyltransferase, mitochondrial (TAM41, P53230); Phosphatidylglycerophosphatase GEP4, mitochondrial (GEP4, P38812); Protein UPS1, mitochondrial (UPS1, Q05776); Mitochondrial distribution and morphology protein 34 (MDM34, P53083); Phosphatidate cytidylyltransferase (CDS1, P38221); Mitochondrial distribution and morphology protein 35 (MDM35, O60200); Maintenance of mitochondrial morphology protein 1 (MMM1, P41800); Mitochondrial distribution and morphology protein 10 (MDM10, P18409); Mitochondrial distribution and morphology protein 12 (MDM12, Q92328); Cardiolipin synthase (CMP-forming) (CRD1, Q07560); lipase Cldp1 (CENPK1137D_3078, N1P9W4); transacylase Taz1p (CENPK1137D_1833, N1NWI7)

Metabolites:
(2E)-Hexadecenoyl-CoA; 1-MLCL(0:0/16:0/16:0/16:0); 1-palmitoylglycerol 3-phosphate; 2-MLCL(16:0/16:0/16:0/0:0); CDP-DG(14:1(9Z)/14:1(9Z)); CDP-DG(15:1(9Z)/25:1(11Z)); CL(14:1(9Z)/14:1(9Z)/15:1(9Z)/25:1(11Z)); Coenzyme A; Cytidine monophosphate; Cytidine triphosphate; Glycerol 3-phosphate; Glycerone phosphate; Hydrogen Ion; NADP; NADPH; PA(14:1(9Z)/14:1(9Z)); PG(16:0/16:0); PGP(16:0/16:0); Palmityl-CoA; Phosphate; Pyrophosphate; Water

References:
PMID 8196651, PMID 7961476, PMID 15210723, PMID 7476212, PMID 8789261, PMID 9169874, PMID 11544256, PMID 8196765, PMID 24374639, PMID 7608137, PMID 1332308, PMID 8972579, PMID 8203164